A KEGG organism pathway
Organism: Synechocystis sp. PCC 7338 (Prokaryotes > Bacteria > Cyanobacteriota > Synechocystis)
Genes are placed on KEGG's reference pathway by orthology. The organism may not use every step.
Only part of this genome's gene assignments is listed here.

[Reactions]
* Chorismate => Anthranilate. Chorismate + L-Glutamine <=> Anthranilate + Pyruvate + L-Glutamate (R00986, EC 4.1.3.27). Catalysed by anthranilate synthase component I: trpE (HTZ78_05700); anthranilate synthase component II: HTZ78_08295.

This pathway is Phenazine biosynthesis - Synechocystis sp. PCC 7338.
KEGG pathway synh00405
Class: Metabolism > Biosynthesis of other secondary metabolites
